A KEGG organism pathway
Organism: Ketogulonicigenium vulgare Y25 (Prokaryotes > Bacteria > Alphaproteobacteria > Ketogulonicigenium) (part 3 of 6)
Derived from the reference map by orthology, which does not show that the pathway is active here.

## Reaction sequence 42 (genes listed for only part of it)
(2) 2,5-Diamino-6-(5-phospho-D-ribosylamino)pyrimidin-4(3H)-one <=> 5-Amino-6-(5'-phosphoribosylamino)uracil. 2,5-Diamino-6-(5-phospho-D-ribosylamino)pyrimidin-4(3H)-one + H2O <=> 5-Amino-6-(5'-phosphoribosylamino)uracil + Ammonia (R03459, EC 3.5.4.26). Catalysed by diaminohydroxyphosphoribosylaminopyrimidine deaminase / 5-amino-6-(5-phosphoribosylamino)uracil reductase: EIO_0647.
(3) 5-Amino-6-(5'-phosphoribosylamino)uracil <=> 5-Amino-6-(5'-phospho-D-ribitylamino)uracil. 5-Amino-6-(5'-phospho-D-ribitylamino)uracil + NADP+ <=> 5-Amino-6-(5'-phosphoribosylamino)uracil + NADPH + H+ (R03458, EC 1.1.1.193). Catalysed by diaminohydroxyphosphoribosylaminopyrimidine deaminase / 5-amino-6-(5-phosphoribosylamino)uracil reductase: EIO_0647.
(4) 5-Amino-6-(5'-phospho-D-ribitylamino)uracil <=> 5-Amino-6-(1-D-ribitylamino)uracil. Reaction R07280. No gene is listed for this step.
(5) New starting compound: D-Ribulose 5-phosphate <=> L-3,4-Dihydroxybutan-2-one 4-phosphate. D-Ribulose 5-phosphate <=> L-3,4-Dihydroxybutan-2-one 4-phosphate + Formate (R07281, EC 4.1.99.12). Catalysed by 3,4-dihydroxy 2-butanone 4-phosphate synthase / GTP cyclohydrolase II: EIO_0648.
(6) 5-Amino-6-(1-D-ribitylamino)uracil + L-3,4-Dihydroxybutan-2-one 4-phosphate <=> 6,7-Dimethyl-8-(D-ribityl)lumazine. 5-Amino-6-(1-D-ribitylamino)uracil + L-3,4-Dihydroxybutan-2-one 4-phosphate <=> 6,7-Dimethyl-8-(D-ribityl)lumazine + 2 H2O + Orthophosphate (R04457, EC 2.5.1.78). Catalysed by 6,7-dimethyl-8-ribityllumazine synthase: EIO_0650.
(7) 6,7-Dimethyl-8-(D-ribityl)lumazine <=> Riboflavin. 2 6,7-Dimethyl-8-(D-ribityl)lumazine <=> Riboflavin + 5-Amino-6-(1-D-ribitylamino)uracil (R00066, EC 2.5.1.9). Catalysed by riboflavin synthase: ribE-2 (EIO_1675).
(8) Riboflavin <=> FMN. ATP + Riboflavin <=> ADP + FMN (R00549, EC 2.7.1.26). Catalysed by riboflavin kinase / FMN adenylyltransferase: ribF (EIO_0937).
(9) FMN <=> FAD. ATP + FMN <=> Diphosphate + FAD (R00161, EC 2.7.7.2). Catalysed by riboflavin kinase / FMN adenylyltransferase: ribF.

## Reaction sequence 43 (genes listed for only part of it)
(1) L-Aspartate <=> 4-Phospho-L-aspartate. Reaction R00480 (EIO_0333), as in step 1 of reaction sequence 4.
(2) 4-Phospho-L-aspartate <=> L-Aspartate 4-semialdehyde. Reaction R02291 (EIO_0469), as in step 2 of reaction sequence 4.
(3) L-Aspartate 4-semialdehyde <=> L-Homoserine. L-Homoserine + NAD+ <=> L-Aspartate 4-semialdehyde + NADH + H+ (R01773, EC 1.1.1.3). Catalysed by homoserine dehydrogenase: EIO_2461. Alternatively: L-Homoserine + NADP+ <=> L-Aspartate 4-semialdehyde + NADPH + H+ (R01775, EC 1.1.1.3). Catalysed by homoserine dehydrogenase: EIO_2461.
(4) L-Homoserine <=> O-Succinyl-L-homoserine. Succinyl-CoA + L-Homoserine <=> CoA + O-Succinyl-L-homoserine (R01777, EC 2.3.1.46). Catalysed by homoserine O-succinyltransferase/O-acetyltransferase: metA (EIO_1689).
(5) O-Succinyl-L-homoserine <=> L-Cystathionine. Reaction R03260. No gene is listed for this step.
(6) From the product of step 3: L-Homoserine <=> O-Phospho-L-homoserine. Reaction R01771. No gene is listed for this step.
(7) O-Phospho-L-homoserine <=> L-Cystathionine. Reaction R13363. No gene is listed for this step.
(8) L-Cystathionine <=> L-Homocysteine. L-Cystathionine + H2O <=> L-Homocysteine + Ammonia + Pyruvate (R01286, EC 4.4.1.13). Catalysed by cysteine-S-conjugate beta-lyase: EIO_0617, EIO_1794.
(9) L-Homocysteine <=> L-Methionine. 5-Methyltetrahydrofolate + L-Homocysteine <=> Tetrahydrofolate + L-Methionine (R00946, EC 2.1.1.13). Catalysed by 5-methyltetrahydrofolate--homocysteine methyltransferase: metH (EIO_0075). Alternatively: 5-Methyltetrahydropteroyltri-L-glutamate + L-Homocysteine <=> Tetrahydropteroyltri-L-glutamate + L-Methionine (R04405, EC 2.1.1.14). Catalysed by 5-methyltetrahydropteroyltriglutamate--homocysteine methyltransferase: EIO_2303.

## Reaction sequence 44 (genes listed for only part of it)
(1) D-Glyceraldehyde 3-phosphate + Pyruvate <=> 1-Deoxy-D-xylulose 5-phosphate. Pyruvate + D-Glyceraldehyde 3-phosphate <=> 1-Deoxy-D-xylulose 5-phosphate + CO2 (R05636, EC 2.2.1.7). Catalysed by 1-deoxy-D-xylulose-5-phosphate synthase: dxs (EIO_0314).
(2) 1-Deoxy-D-xylulose 5-phosphate <=> 2-C-Methyl-D-erythritol 4-phosphate. 2-C-Methyl-D-erythritol 4-phosphate + NADP+ <=> 1-Deoxy-D-xylulose 5-phosphate + NADPH + H+ (R05688, EC 1.1.1.267). Catalysed by 1-deoxy-D-xylulose-5-phosphate reductoisomerase: EIO_1566.
(3) 2-C-Methyl-D-erythritol 4-phosphate <=> 4-(Cytidine 5'-diphospho)-2-C-methyl-D-erythritol. 2-C-Methyl-D-erythritol 4-phosphate + CTP <=> 4-(Cytidine 5'-diphospho)-2-C-methyl-D-erythritol + Diphosphate (R05633, EC 2.7.7.60). Catalysed by 2-C-methyl-D-erythritol 4-phosphate cytidylyltransferase: ispD (EIO_1847); 2-C-methyl-D-erythritol 4-phosphate cytidylyltransferase / 2-C-methyl-D-erythritol 2,4-cyclodiphosphate synthase: EIO_1299.
(4) 4-(Cytidine 5'-diphospho)-2-C-methyl-D-erythritol <=> 2-Phospho-4-(cytidine 5'-diphospho)-2-C-methyl-D-erythritol. 4-(Cytidine 5'-diphospho)-2-C-methyl-D-erythritol + ATP <=> 2-Phospho-4-(cytidine 5'-diphospho)-2-C-methyl-D-erythritol + ADP (R05634, EC 2.7.1.148). Catalysed by 4-diphosphocytidyl-2-C-methyl-D-erythritol kinase: EIO_0566.
(5) 2-Phospho-4-(cytidine 5'-diphospho)-2-C-methyl-D-erythritol <=> 2-C-Methyl-D-erythritol 2,4-cyclodiphosphate. 2-Phospho-4-(cytidine 5'-diphospho)-2-C-methyl-D-erythritol <=> 2-C-Methyl-D-erythritol 2,4-cyclodiphosphate + CMP (R05637, EC 4.6.1.12). Catalysed by 2-C-methyl-D-erythritol 4-phosphate cytidylyltransferase / 2-C-methyl-D-erythritol 2,4-cyclodiphosphate synthase: EIO_1299.
(6) 2-C-Methyl-D-erythritol 2,4-cyclodiphosphate <=> 1-Hydroxy-2-methyl-2-butenyl 4-diphosphate. 2-C-Methyl-D-erythritol 2,4-cyclodiphosphate + 2 Reduced ferredoxin <=> 1-Hydroxy-2-methyl-2-butenyl 4-diphosphate + H2O + 2 Oxidized ferredoxin (R08689, EC 1.17.7.1). Catalysed by (E)-4-hydroxy-3-methylbut-2-enyl-diphosphate synthase: ispG (EIO_1200). Alternatively: 1-Hydroxy-2-methyl-2-butenyl 4-diphosphate + H2O + Oxidized flavodoxin <=> 2-C-Methyl-D-erythritol 2,4-cyclodiphosphate + Reduced flavodoxin (R10859, EC 1.17.7.3). Catalysed by (E)-4-hydroxy-3-methylbut-2-enyl-diphosphate synthase: ispG.
(7) 1-Hydroxy-2-methyl-2-butenyl 4-diphosphate <=> Isopentenyl diphosphate. Reaction R05884. No gene is listed for this step.
(8) Isopentenyl diphosphate <=> Dimethylallyl diphosphate (R01123, EC 5.3.3.2). Catalysed by isopentenyl-diphosphate Delta-isomerase: EIO_0508.

## Reaction sequence 45 (genes listed for only part of it)
(1) Malonyl-[acyl-carrier protein] <=> Malonyl-[acp] methyl ester. Reaction R09543. No gene is listed for this step.
(2) Malonyl-[acp] methyl ester <=> 3-Ketoglutaryl-[acp] methyl ester. Malonyl-[acp] methyl ester + Malonyl-[acyl-carrier protein] <=> 3-Ketoglutaryl-[acp] methyl ester + CO2 + Acyl-carrier protein (R10115, EC 2.3.1.179, 2.3.1.41). Catalysed by 3-oxoacyl-[acyl-carrier-protein] synthase I: EIO_0103; 3-oxoacyl-[acyl-carrier-protein] synthase II: EIO_1145.
(3) 3-Ketoglutaryl-[acp] methyl ester <=> 3-Hydroxyglutaryl-[acp] methyl ester. 3-Ketoglutaryl-[acp] methyl ester + NADPH + H+ <=> 3-Hydroxyglutaryl-[acp] methyl ester + NADP+ (R10116, EC 1.1.1.100). Catalysed by 3-oxoacyl-[acyl-carrier protein] reductase: EIO_1141, EIO_1845, EIO_2624.
(4) 3-Hydroxyglutaryl-[acp] methyl ester <=> Enoylglutaryl-[acp] methyl ester. 3-Hydroxyglutaryl-[acp] methyl ester <=> Enoylglutaryl-[acp] methyl ester + H2O (R10117, EC 4.2.1.59). Catalysed by 3-hydroxyacyl-[acyl-carrier-protein] dehydratase: fabZ.
(5) Enoylglutaryl-[acp] methyl ester <=> Glutaryl-[acp] methyl ester. Enoylglutaryl-[acp] methyl ester + NADPH + H+ <=> Glutaryl-[acp] methyl ester + NADP+ (R10118, EC 1.3.1.10). Catalysed by enoyl-[acyl-carrier protein] reductase I: EIO_0102, EIO_1110.
(6) Glutaryl-[acp] methyl ester <=> 3-Ketopimeloyl-[acp] methyl ester. Glutaryl-[acp] methyl ester + Malonyl-[acyl-carrier protein] <=> 3-Ketopimeloyl-[acp] methyl ester + CO2 + Acyl-carrier protein (R10119, EC 2.3.1.179, 2.3.1.41). Catalysed by 3-oxoacyl-[acyl-carrier-protein] synthase I: EIO_0103; 3-oxoacyl-[acyl-carrier-protein] synthase II: EIO_1145.
(7) 3-Ketopimeloyl-[acp] methyl ester <=> 3-Hydroxypimeloyl-[acp] methyl ester. 3-Ketopimeloyl-[acp] methyl ester + NADPH + H+ <=> 3-Hydroxypimeloyl-[acp] methyl ester + NADP+ (R10120, EC 1.1.1.100). Catalysed by 3-oxoacyl-[acyl-carrier protein] reductase: EIO_1141, EIO_1845, EIO_2624.
(8) 3-Hydroxypimeloyl-[acp] methyl ester <=> Enoylpimeloyl-[acp] methyl ester. 3-Hydroxypimeloyl-[acp] methyl ester <=> Enoylpimeloyl-[acp] methyl ester + H2O (R10121, EC 4.2.1.59). Catalysed by 3-hydroxyacyl-[acyl-carrier-protein] dehydratase: fabZ.
(9) Enoylpimeloyl-[acp] methyl ester <=> Pimeloyl-[acyl-carrier protein] methyl ester. Enoylpimeloyl-[acp] methyl ester + NADPH + H+ <=> Pimeloyl-[acyl-carrier protein] methyl ester + NADP+ (R10122, EC 1.3.1.10). Catalysed by enoyl-[acyl-carrier protein] reductase I: EIO_0102, EIO_1110.
(10) Pimeloyl-[acyl-carrier protein] methyl ester <=> Pimeloyl-[acyl-carrier protein]. Reaction R09725. No gene is listed for this step.

## Reaction sequence 46
(1) L-Glutamine <=> Carbamoyl phosphate. 2 ATP + L-Glutamine + HCO3- + H2O <=> 2 ADP + Orthophosphate + L-Glutamate + Carbamoyl phosphate (R00575, EC 6.3.5.5). Catalysed by carbamoyl-phosphate synthase large subunit: carB (EIO_0722); carbamoyl-phosphate synthase small subunit: carA (EIO_1004).
(2) Carbamoyl phosphate <=> N-Carbamoyl-L-aspartate. Carbamoyl phosphate + L-Aspartate <=> Orthophosphate + N-Carbamoyl-L-aspartate (R01397, EC 2.1.3.2). Catalysed by aspartate carbamoyltransferase catalytic subunit: pyrB (EIO_0583).
(3) N-Carbamoyl-L-aspartate <=> (S)-Dihydroorotate. (S)-Dihydroorotate + H2O <=> N-Carbamoyl-L-aspartate (R01993, EC 3.5.2.3). Catalysed by dihydroorotase: EIO_0582, EIO_1050, EIO_1399.
(4) (S)-Dihydroorotate <=> Orotate. (S)-Dihydroorotate + Quinone <=> Orotate + Hydroquinone (R01868, EC 1.3.5.2). Catalysed by dihydroorotate dehydrogenase: EIO_2158.
(5) Orotate + 5-Phospho-alpha-D-ribose 1-diphosphate <=> Orotidine 5'-phosphate. Orotidine 5'-phosphate + Diphosphate <=> Orotate + 5-Phospho-alpha-D-ribose 1-diphosphate (R01870, EC 2.4.2.10). Catalysed by orotate phosphoribosyltransferase: pyrE (EIO_1398).
(6) Orotidine 5'-phosphate <=> UMP. Orotidine 5'-phosphate <=> UMP + CO2 (R00965, EC 4.1.1.23). Catalysed by orotidine-5'-phosphate decarboxylase: pyrF (EIO_0010).

## Reaction sequence 47 (genes listed for only part of it)
(1) D-Ribulose 1,5-bisphosphate <=> 2-Phosphoglycolate + 3-Phospho-D-glycerate. Reaction R03140. No gene is listed for this step.
(2) 2-Phosphoglycolate <=> Glycolate. 2-Phosphoglycolate + H2O <=> Glycolate + Orthophosphate (R01334, EC 3.1.3.18). Catalysed by phosphoglycolate phosphatase: gph (EIO_2286), EIO_2564.
(3) Glycolate + Oxygen <=> Glyoxylate + Hydrogen peroxide. Reaction R00475. No gene is listed for this step.
(4) Hydrogen peroxide => Oxygen. 2 Hydrogen peroxide <=> Oxygen + 2 H2O (R00009, EC 1.11.1.6). Catalysed by catalase: EIO_2937.
(5) From the product of step 3: Glyoxylate + L-Glutamate <=> 2-Oxoglutarate + Glycine. Glycine + 2-Oxoglutarate <=> Glyoxylate + L-Glutamate (R00372, EC 2.6.1.44). Catalysed by alanine-glyoxylate transaminase / serine-glyoxylate transaminase / serine-pyruvate transaminase: EIO_2210.
- Alternative to step 5: Glyoxylate <=> Glycine. L-Alanine + Glyoxylate <=> Pyruvate + Glycine (R00369, EC 2.6.1.44). Catalysed by alanine-glyoxylate transaminase / serine-glyoxylate transaminase / serine-pyruvate transaminase: EIO_2210.
(6) Glycine <=> L-Serine. 5,10-Methylenetetrahydrofolate + Glycine + H2O <=> Tetrahydrofolate + L-Serine (R00945, EC 2.1.2.1). Catalysed by glycine hydroxymethyltransferase: glyA (EIO_2173).
(7) L-Serine + Glyoxylate <=> Hydroxypyruvate + Glycine (R00588, EC 2.6.1.45). Catalysed by alanine-glyoxylate transaminase / serine-glyoxylate transaminase / serine-pyruvate transaminase: EIO_2210.
(8) Hydroxypyruvate <=> D-Glycerate. Reaction R01388 or R01392. No gene is listed for this step.
(9) D-Glycerate <=> 3-Phospho-D-glycerate. Reaction R01514. No gene is listed for this step.
(10) From the product of step 7: Glycine <=> Ammonia. Reaction R01221 (EIO_1627, EIO_0111, EIO_0414, EIO_1625, EIO_1626), as in step 4 of reaction sequence 20.

## Reaction sequence 48 (genes listed for only part of it)
(1) L-Glutamyl-tRNA(Glu) <=> (S)-4-Amino-5-oxopentanoate. Reaction R04109. No gene is listed for this step.
(2) (S)-4-Amino-5-oxopentanoate <=> 5-Aminolevulinate. Reaction R02272. No gene is listed for this step.
(3) 5-Aminolevulinate <=> Porphobilinogen. Reaction R00036 (EIO_1068), as in step 2 of reaction sequence 7.
(4) Porphobilinogen <=> Hydroxymethylbilane. Reaction R00084 (hemC), as in step 3 of reaction sequence 7.
(5) Hydroxymethylbilane <=> Uroporphyrinogen III. Reaction R03165 (EIO_2680), as in step 4 of reaction sequence 7.
(6) Uroporphyrinogen III <=> Coproporphyrinogen III. Reaction R03197 (hemE), as in step 5 of reaction sequence 7.
(7) Coproporphyrinogen III <=> Coproporphyrin III. Coproporphyrinogen III + 3 Oxygen <=> Coproporphyrin III + 3 Hydrogen peroxide (R04178, EC 1.3.3.15). Catalysed by protoporphyrinogen/coproporphyrinogen III oxidase: EIO_0541.
(8) Coproporphyrin III <=> Fe-coproporphyrin III. Fe-coproporphyrin III + 2 H+ <=> Coproporphyrin III + Fe2+ (R11329, EC 4.99.1.9). Catalysed by protoporphyrin/coproporphyrin ferrochelatase: hemH.
(9) Fe-coproporphyrin III <=> Heme. Reaction R11522. No gene is listed for this step.

## Reaction sequence 49 (genes listed for only part of it)
(1) D-Fructose 6-phosphate <=> D-Glucosamine 6-phosphate. L-Glutamine + D-Fructose 6-phosphate <=> L-Glutamate + D-Glucosamine 6-phosphate (R00768, EC 2.6.1.16). Catalysed by glutamine---fructose-6-phosphate transaminase (isomerizing): EIO_0888, glmS (EIO_1792).
(2) D-Glucosamine 6-phosphate <=> alpha-D-Glucosamine 1-phosphate. Reaction R02060. No gene is listed for this step.
(3) alpha-D-Glucosamine 1-phosphate <=> N-Acetyl-alpha-D-glucosamine 1-phosphate. Acetyl-CoA + alpha-D-Glucosamine 1-phosphate <=> CoA + N-Acetyl-alpha-D-glucosamine 1-phosphate (R05332, EC 2.3.1.157). Catalysed by bifunctional UDP-N-acetylglucosamine pyrophosphorylase / glucosamine-1-phosphate N-acetyltransferase: glmU (EIO_2287).
(4) N-Acetyl-alpha-D-glucosamine 1-phosphate <=> UDP-N-acetyl-alpha-D-glucosamine. UTP + N-Acetyl-alpha-D-glucosamine 1-phosphate <=> Diphosphate + UDP-N-acetyl-alpha-D-glucosamine (R00416, EC 2.7.7.23). Catalysed by bifunctional UDP-N-acetylglucosamine pyrophosphorylase / glucosamine-1-phosphate N-acetyltransferase: glmU.
(5) UDP-N-acetyl-alpha-D-glucosamine <=> UDP-N-acetyl-3-(1-carboxyvinyl)-D-glucosamine. Phosphoenolpyruvate + UDP-N-acetyl-alpha-D-glucosamine <=> UDP-N-acetyl-3-(1-carboxyvinyl)-D-glucosamine + Orthophosphate (R00660, EC 2.5.1.7). Catalysed by UDP-N-acetylglucosamine 1-carboxyvinyltransferase: murA (EIO_0587).
(6) UDP-N-acetyl-3-(1-carboxyvinyl)-D-glucosamine <=> UDP-N-acetylmuramate. UDP-N-acetylmuramate + NAD+ <=> UDP-N-acetyl-3-(1-carboxyvinyl)-D-glucosamine + NADH + H+ (R03191, EC 1.3.1.98). Catalysed by UDP-N-acetylmuramate dehydrogenase: murB (EIO_0376). Alternatively: UDP-N-acetylmuramate + NADP+ <=> UDP-N-acetyl-3-(1-carboxyvinyl)-D-glucosamine + NADPH + H+ (R03192, EC 1.3.1.98). Catalysed by UDP-N-acetylmuramate dehydrogenase: murB.

## Reaction sequence 50 (genes listed for only part of it)
(1) Oxaloacetate + Propanoyl-CoA <=> 2-Methylcitrate. Reaction R00931. No gene is listed for this step.
(2) 2-Methylcitrate <=> 2-Methyl-trans-aconitate. Reaction R11263. No gene is listed for this step.
(3) 2-Methyl-trans-aconitate <=> (Z)-But-2-ene-1,2,3-tricarboxylate. Reaction R11264. No gene is listed for this step.
- Alternative to steps 2-3: 2-Methylcitrate <=> (Z)-But-2-ene-1,2,3-tricarboxylate. 2-Methylcitrate <=> (Z)-But-2-ene-1,2,3-tricarboxylate + H2O (R04424, EC 4.2.1.79). Catalysed by 2-methylcitrate dehydratase: EIO_1818.
(4) (Z)-But-2-ene-1,2,3-tricarboxylate <=> (2S,3R)-3-Hydroxybutane-1,2,3-tricarboxylate. (2S,3R)-3-Hydroxybutane-1,2,3-tricarboxylate <=> (Z)-But-2-ene-1,2,3-tricarboxylate + H2O (R04425, EC 4.2.1.99). Catalysed by aconitate hydratase A / 2-methylisocitrate dehydratase: EIO_1377.
(5) (2S,3R)-3-Hydroxybutane-1,2,3-tricarboxylate <=> Succinate. (2S,3R)-3-Hydroxybutane-1,2,3-tricarboxylate <=> Pyruvate + Succinate (R00409, EC 4.1.3.30). Catalysed by methylisocitrate lyase: EIO_1816.
(6) Succinate <=> Fumarate. Reaction R02164 (sdhA, sdhB, EIO_0120, sdhD), as in step 8 of reaction sequence 2.
(7) Fumarate <=> (S)-Malate. Reaction R01082 (EIO_1646), as in step 9 of reaction sequence 2.
(8) (S)-Malate <=> Oxaloacetate. Reaction R00342 (EIO_0118), as in step 10 of reaction sequence 2.

## Reaction sequence 51 (genes listed for only part of it)
(1) D-Erythrose 4-phosphate <=> 4-Phospho-D-erythronate. Reaction R01825. No gene is listed for this step.
(2) 4-Phospho-D-erythronate <=> 2-Oxo-3-hydroxy-4-phosphobutanoate. Reaction R04210. No gene is listed for this step.
(3) 2-Oxo-3-hydroxy-4-phosphobutanoate <=> O-Phospho-4-hydroxy-L-threonine. O-Phospho-4-hydroxy-L-threonine + 2-Oxoglutarate <=> 2-Oxo-3-hydroxy-4-phosphobutanoate + L-Glutamate (R05085, EC 2.6.1.52). Catalysed by phosphoserine aminotransferase: EIO_0004.
(4) O-Phospho-4-hydroxy-L-threonine <=> 2-Amino-3-oxo-4-phosphonooxybutyrate. O-Phospho-4-hydroxy-L-threonine + NAD+ <=> 2-Amino-3-oxo-4-phosphonooxybutyrate + NADH + H+ (R05681, EC 1.1.1.262). Catalysed by 4-hydroxythreonine-4-phosphate dehydrogenase: pdxA (EIO_1683).
(5) 2-Amino-3-oxo-4-phosphonooxybutyrate <=> 3-Amino-2-oxopropyl phosphate. 2-Amino-3-oxo-4-phosphonooxybutyrate <=> 3-Amino-2-oxopropyl phosphate + CO2 (R07406, EC 1.1.1.262). Catalysed by 4-hydroxythreonine-4-phosphate dehydrogenase: pdxA.
(6) 3-Amino-2-oxopropyl phosphate <=> Pyridoxine phosphate. 3-Amino-2-oxopropyl phosphate + 1-Deoxy-D-xylulose 5-phosphate <=> Pyridoxine phosphate + Orthophosphate + 2 H2O (R05838, EC 2.6.99.2). Catalysed by pyridoxine 5-phosphate synthase: pdxJ (EIO_0605).
(7) Pyridoxine phosphate <=> Pyridoxal phosphate. Pyridoxine phosphate + Oxygen <=> Hydrogen peroxide + Pyridoxal phosphate (R00278, EC 1.4.3.5). Catalysed by pyridoxamine 5'-phosphate oxidase: EIO_1111.

## Reaction sequence 52 (genes listed for only part of it)
(1) D-Glucose 1-phosphate <=> ADP-glucose. Reaction R00948 (glgC), as in step 3 of reaction sequence 24.
(2) ADP-glucose <=> Amylose. Reaction R02421 (EIO_1960), as in step 4 of reaction sequence 24.
(3) Amylose <=> Starch. Reaction R02110 (EIO_1959), as in step 5 of reaction sequence 24.
(4) Starch <=> Maltodextrin. Starch + n H2O <=> (n+1) Maltodextrin (R11261, EC 3.2.1.68). Catalysed by isoamylase: EIO_1962.
(5) Maltodextrin <=> 1-alpha-D-[(1->4)-alpha-D-Glucosyl](n-1)-alpha-D-glucopyranoside. Reaction R01824. No gene is listed for this step.
(6) 1-alpha-D-[(1->4)-alpha-D-Glucosyl](n-1)-alpha-D-glucopyranoside <=> alpha,alpha-Trehalose. 1-alpha-D-[(1->4)-alpha-D-Glucosyl](n-1)-alpha-D-glucopyranoside + H2O <=> alpha,alpha-Trehalose + Maltodextrin (R11256, EC 3.2.1.141). Catalysed by maltooligosyltrehalose trehalohydrolase: EIO_1958.

## Reaction sequence 53 (genes listed for only part of it)
(1) L-Glutamate <=> N-Acetyl-L-glutamate. Acetyl-CoA + L-Glutamate <=> CoA + N-Acetyl-L-glutamate (R00259, EC 2.3.1.1). Catalysed by glutamate N-acetyltransferase / amino-acid N-acetyltransferase: argJ (EIO_2708).
(2) N-Acetyl-L-glutamate <=> N-Acetyl-L-glutamate 5-phosphate. Reaction R02649. No gene is listed for this step.
(3) N-Acetyl-L-glutamate 5-phosphate <=> N-Acetyl-L-glutamate 5-semialdehyde. N-Acetyl-L-glutamate 5-semialdehyde + Orthophosphate + NADP+ <=> N-Acetyl-L-glutamate 5-phosphate + NADPH + H+ (R03443, EC 1.2.1.38). Catalysed by N-acetyl-gamma-glutamyl-phosphate reductase: argC (EIO_2104).
(4) N-Acetyl-L-glutamate 5-semialdehyde <=> N-Acetylornithine. N-Acetylornithine + 2-Oxoglutarate <=> N-Acetyl-L-glutamate 5-semialdehyde + L-Glutamate (R02283, EC 2.6.1.11). Catalysed by acetylornithine/N-succinyldiaminopimelate aminotransferase: argD.
(5) N-Acetylornithine + Carbamoyl phosphate <=> N-Acetyl-L-citrulline. Reaction R07245. No gene is listed for this step.
(6) N-Acetyl-L-citrulline <=> L-Citrulline. Reaction R09107. No gene is listed for this step.
(7) L-Citrulline + L-Aspartate <=> N-(L-Arginino)succinate. Reaction R01954 (argG), as in step 2 of reaction sequence 29.
(8) N-(L-Arginino)succinate <=> L-Arginine + Fumarate. Reaction R01086 (EIO_0595, asaL), as in step 3 of reaction sequence 29.

## Reaction sequence 54 (genes listed for only part of it)
(1) Uracil <=> 5,6-Dihydrouracil. Reaction R00978 or R00977. No gene is listed for this step.
(2) 5,6-Dihydrouracil <=> 3-Ureidopropionate. 5,6-Dihydrouracil + H2O <=> 3-Ureidopropionate (R02269, EC 3.5.2.2). Catalysed by dihydropyrimidinase: EIO_1010, EIO_3239.
(3) 3-Ureidopropionate <=> beta-Alanine. 3-Ureidopropionate + H2O <=> beta-Alanine + CO2 + Ammonia (R00905, EC 3.5.1.6). Catalysed by beta-ureidopropionase / N-carbamoyl-L-amino-acid hydrolase: amaB (EIO_1008).
(4) New starting compound: Thymine <=> (R)-5,6-Dihydrothymine. Reaction R01415 or R11026. No gene is listed for this step.
(5) (R)-5,6-Dihydrothymine <=> (R)-3-Ureidoisobutyrate. (R)-5,6-Dihydrothymine + H2O <=> (R)-3-Ureidoisobutyrate (R03055, EC 3.5.2.2). Catalysed by dihydropyrimidinase: EIO_1010, EIO_3239.
(6) (R)-3-Ureidoisobutyrate <=> (R)-3-Amino-2-methylpropanoate. (R)-3-Ureidoisobutyrate + H2O <=> (R)-3-Amino-2-methylpropanoate + CO2 + Ammonia (R04666, EC 3.5.1.6). Catalysed by beta-ureidopropionase / N-carbamoyl-L-amino-acid hydrolase: amaB.

## Reaction sequence 55 (genes listed for only part of it)
(1) L-Aspartate <=> Iminoaspartate. L-Aspartate + NAD+ <=> Iminoaspartate + NADH + H+ (R07410, EC 1.4.1.21). Catalysed by aspartate dehydrogenase: EIO_1806. Alternatively: L-Aspartate + NADP+ <=> Iminoaspartate + NADPH + H+ (R07407, EC 1.4.1.21). Catalysed by aspartate dehydrogenase: EIO_1806.
(2) Iminoaspartate <=> Quinolinate. Reaction R04292. No gene is listed for this step.
(3) Quinolinate <=> Nicotinate D-ribonucleotide. Reaction R03348. No gene is listed for this step.
(4) Nicotinate D-ribonucleotide <=> Deamino-NAD+. ATP + Nicotinate D-ribonucleotide <=> Diphosphate + Deamino-NAD+ (R03005, EC 2.7.7.18). Catalysed by nicotinate-nucleotide adenylyltransferase: nadD (EIO_0870).
(5) Deamino-NAD+ <=> NAD+. ATP + Deamino-NAD+ + Ammonia <=> AMP + Diphosphate + NAD+ (R00189, EC 6.3.1.5). Catalysed by NAD+ synthase: nadE (EIO_2226).

## Reaction sequence 56 (genes listed for only part of it)
(1) Xanthine <=> Urate. Reaction R02103 (xdhA, xdhB), as in step 7 of reaction sequence 11.
(2) Urate <=> 5-Hydroxyisourate. Urate + NADH + H+ + Oxygen <=> 5-Hydroxyisourate + NAD+ + H2O (R09514, EC 1.14.13.113). Catalysed by FAD-dependent urate hydroxylase: EIO_2118; FAD-dependent urate hydroxylase: EIO_0058, EIO_3146.
(3) 5-Hydroxyisourate <=> 5-Hydroxy-2-oxo-4-ureido-2,5-dihydro-1H-imidazole-5-carboxylate. 5-Hydroxyisourate + H2O <=> 5-Hydroxy-2-oxo-4-ureido-2,5-dihydro-1H-imidazole-5-carboxylate (R06601, EC 3.5.2.17). Catalysed by 5-hydroxyisourate hydrolase: EIO_0977.
(4) 5-Hydroxy-2-oxo-4-ureido-2,5-dihydro-1H-imidazole-5-carboxylate <=> (S)-Allantoin. Reaction R06604. No gene is listed for this step.
(5) (S)-Allantoin <=> Allantoate. (S)-Allantoin + H2O <=> Allantoate (R02425, EC 3.5.2.5). Catalysed by allantoinase: EIO_0976.
(6) Allantoate <=> Urea. Reaction R02422. No gene is listed for this step.

## Reaction sequence 57 (genes listed for only part of it)
(1) Uracil <=> (Z)-3-Ureidoacrylate peracid. Uracil + Reduced FMN + Oxygen <=> (Z)-3-Ureidoacrylate peracid + FMN (R09936, EC 1.14.99.46). Catalysed by pyrimidine oxygenase: EIO_1827.
(2) (Z)-3-Ureidoacrylate peracid <=> (Z)-3-Peroxyaminoacrylate. (Z)-3-Ureidoacrylate peracid + H2O <=> (Z)-3-Peroxyaminoacrylate + Carbamate (R09947, EC 3.5.1.110). Catalysed by ureidoacrylate peracid hydrolase: EIO_2338.
(3) (Z)-3-Peroxyaminoacrylate <=> Aminoacrylate (R09982). Catalysed by aminoacrylate peracid reductase: EIO_2339.
(4) Aminoacrylate <=> 3-Oxopropanoate. Aminoacrylate + H2O <=> 3-Oxopropanoate + Ammonia (R09983, EC 3.5.1.-). Catalysed by aminoacrylate hydrolase: EIO_1808.
(5) 3-Oxopropanoate <=> 3-Hydroxypropanoate. Reaction R09289. No gene is listed for this step.

## Reaction sequence 58
(1) Chorismate <=> Prephenate (R01715, EC 5.4.99.5). Catalysed by chorismate mutase: EIO_0086.
(2) Prephenate <=> Phenylpyruvate. Prephenate <=> Phenylpyruvate + H2O + CO2 (R01373, EC 4.2.1.51). Catalysed by prephenate dehydratase: EIO_0897.
(3) Phenylpyruvate <=> L-Phenylalanine. L-Phenylalanine + 2-Oxoglutarate <=> Phenylpyruvate + L-Glutamate (R00694, EC 2.6.1.1, 2.6.1.9). Catalysed by aspartate aminotransferase: EIO_1187, EIO_1890; aspartate aminotransferase: amt-2 (EIO_0503); histidinol-phosphate aminotransferase: hisC, EIO_2209.

## Reaction sequence 59 (genes listed for only part of it)
(1) L-Methionine <=> S-Adenosyl-L-methionine. Orthophosphate + Diphosphate + S-Adenosyl-L-methionine <=> ATP + L-Methionine + H2O (R00177, EC 2.5.1.6). Catalysed by S-adenosylmethionine synthetase: metK (EIO_0749).
(2) S-Adenosyl-L-methionine <=> S-Adenosyl-L-homocysteine. S-Adenosyl-L-methionine + DNA cytosine <=> S-Adenosyl-L-homocysteine + 5-Methylcytosine in DNA (R04858, EC 2.1.1.37). Catalysed by DNA (cytosine-5)-methyltransferase 1: EIO_0698, EIO_0709.
(3) S-Adenosyl-L-homocysteine <=> L-Homocysteine. S-Adenosyl-L-homocysteine + H2O <=> Adenosine + L-Homocysteine (R00192, EC 3.13.2.1). Catalysed by adenosylhomocysteinase: EIO_2775.
(4) L-Serine + L-Homocysteine <=> L-Cystathionine. Reaction R01290. No gene is listed for this step.

## Reaction sequence 60 (genes listed for only part of it)
(1) D-Ribulose 5-phosphate <=> D-Arabinose 5-phosphate. D-Arabinose 5-phosphate <=> D-Ribulose 5-phosphate (R01530, EC 5.3.1.13). Catalysed by arabinose-5-phosphate isomerase: EIO_1858.
(2) D-Arabinose 5-phosphate <=> 3-Deoxy-D-manno-octulosonate 8-phosphate. 3-Deoxy-D-manno-octulosonate 8-phosphate + Orthophosphate <=> Phosphoenolpyruvate + D-Arabinose 5-phosphate + H2O (R03254, EC 2.5.1.55). Catalysed by 2-dehydro-3-deoxyphosphooctonate aldolase (KDO 8-P synthase): EIO_0108.
(3) 3-Deoxy-D-manno-octulosonate 8-phosphate <=> 3-Deoxy-D-manno-octulosonate. Reaction R03350. No gene is listed for this step.
(4) 3-Deoxy-D-manno-octulosonate <=> CMP-3-deoxy-D-manno-octulosonate. CTP + 3-Deoxy-D-manno-octulosonate <=> Diphosphate + CMP-3-deoxy-D-manno-octulosonate (R03351, EC 2.7.7.38). Catalysed by 3-deoxy-manno-octulosonate cytidylyltransferase (CMP-KDO synthetase): kdsB (EIO_2700).

## Reaction sequence 61 (genes listed for only part of it)
(1) Tetrahydrofolate <=> 5,10-Methylenetetrahydrofolate. Reaction R00945 (glyA), as in step 6 of reaction sequence 47.
(2) 5,10-Methylenetetrahydrofolate <=> 5,10-Methenyltetrahydrofolate. 5,10-Methylenetetrahydrofolate + NADP+ <=> 5,10-Methenyltetrahydrofolate + NADPH (R01220, EC 1.5.1.5). Catalysed by methylenetetrahydrofolate dehydrogenase (NADP+) / methenyltetrahydrofolate cyclohydrolase: EIO_2070, EIO_2073, folD (EIO_2132).
(3) 5,10-Methenyltetrahydrofolate <=> 10-Formyltetrahydrofolate. 5,10-Methenyltetrahydrofolate + H2O <=> 10-Formyltetrahydrofolate + H+ (R01655, EC 3.5.4.9). Catalysed by methylenetetrahydrofolate dehydrogenase (NADP+) / methenyltetrahydrofolate cyclohydrolase: EIO_2070, EIO_2073, folD.
(4) 10-Formyltetrahydrofolate <=> Tetrahydrofolate. Reaction R00943. No gene is listed for this step.

## Reaction sequence 62 (genes listed for only part of it)
(1) Pyruvate <=> (R)-2-Methylmalate. Reaction R07399. No gene is listed for this step.
(2) (R)-2-Methylmalate <=> 2-Methylmaleate. (R)-2-Methylmalate <=> 2-Methylmaleate + H2O (R03896, EC 4.2.1.35). Catalysed by 3-isopropylmalate/(R)-2-methylmalate dehydratase large subunit: EIO_0628; 3-isopropylmalate/(R)-2-methylmalate dehydratase small subunit: leuD.
(3) 2-Methylmaleate <=> D-erythro-3-Methylmalate. 2-Methylmaleate + H2O <=> D-erythro-3-Methylmalate (R03898, EC 4.2.1.35). Catalysed by 3-isopropylmalate/(R)-2-methylmalate dehydratase large subunit: EIO_0628; 3-isopropylmalate/(R)-2-methylmalate dehydratase small subunit: leuD.
(4) D-erythro-3-Methylmalate <=> 2-Oxobutanoate. 2-Oxobutanoate + CO2 + NADH + H+ <=> D-erythro-3-Methylmalate + NAD+ (R00994, EC 1.1.1.85). Catalysed by 3-isopropylmalate dehydrogenase: EIO_0631.

## Reaction sequence 63 (genes listed for only part of it)
(1) Hydroxyproline <=> cis-4-Hydroxy-D-proline (R03296, EC 5.1.1.8). Catalysed by 4-hydroxyproline epimerase: EIO_3242.
(2) cis-4-Hydroxy-D-proline <=> 1-Pyrroline-4-hydroxy-2-carboxylate. Reaction R11428. No gene is listed for this step.
(3) 1-Pyrroline-4-hydroxy-2-carboxylate <=> 2,5-Dioxopentanoate. 1-Pyrroline-4-hydroxy-2-carboxylate + H2O <=> 2,5-Dioxopentanoate + Ammonia (R02280, EC 3.5.4.22). Catalysed by 1-pyrroline-4-hydroxy-2-carboxylate deaminase: EIO_3241.
(4) 2,5-Dioxopentanoate <=> 2-Oxoglutarate. 2,5-Dioxopentanoate + NADP+ + H2O <=> 2-Oxoglutarate + NADPH + H+ (R00264, EC 1.2.1.3). Catalysed by aldehyde dehydrogenase (NAD+): ald (EIO_2321), EIO_2382.

## Reaction sequence 64 (genes listed for only part of it)
(1) Sedoheptulose 7-phosphate <=> D-glycero-alpha-D-manno-Heptose 7-phosphate (R09769, EC 5.3.1.28). Catalysed by D-sedoheptulose 7-phosphate isomerase: EIO_0804.
(2) D-glycero-alpha-D-manno-Heptose 7-phosphate <=> D-glycero-alpha-D-manno-Heptose 1,7-bisphosphate. D-glycero-alpha-D-manno-Heptose 7-phosphate + ATP <=> D-glycero-alpha-D-manno-Heptose 1,7-bisphosphate + ADP (R09770, EC 2.7.1.168). Catalysed by D-glycero-alpha-D-manno-heptose-7-phosphate kinase: EIO_0807.
(3) D-glycero-alpha-D-manno-Heptose 1,7-bisphosphate <=> D-glycero-alpha-D-manno-Heptose 1-phosphate. D-glycero-alpha-D-manno-Heptose 1,7-bisphosphate + H2O <=> D-glycero-alpha-D-manno-Heptose 1-phosphate + Orthophosphate (R09771, EC 3.1.3.83). Catalysed by D-glycero-D-manno-heptose 1,7-bisphosphate phosphatase: EIO_0806.
(4) D-glycero-alpha-D-manno-Heptose 1-phosphate <=> GDP-D-glycero-alpha-D-manno-heptose. Reaction R09772. No gene is listed for this step.

## Reaction sequence 65 (genes listed for only part of it)
(1) D-Fructose 6-phosphate <=> D-Mannose 6-phosphate. Reaction R00772. No gene is listed for this step.
(2) D-Mannose 6-phosphate <=> D-Mannose 1-phosphate (R01818, EC 5.4.2.8). Catalysed by phosphomannomutase: noeK (EIO_0024).

This pathway is Metabolic pathways - Ketogulonicigenium vulgare Y25.
KEGG pathway kvu01100
